Pathway: Nonribosomal peptide structures - Salmonella enterica subsp. enterica serovar Typhimurium UK-1
KEGG pathway sej01054
Organism: Salmonella enterica subsp. enterica serovar Typhimurium UK-1 (Prokaryotes > Bacteria > Enterobacteria > Salmonella)
Derived from the reference map by orthology, which does not show that the pathway is active here.
Class: Metabolism > Metabolism of terpenoids and polyketides

## Genes
STMUK_4497: putative aspartate racemase [K01779; EC 5.1.1.13]
